Pathway: Lipoic acid metabolism - Shigella flexneri 2457T (serotype 2a)
KEGG pathway sfx00785
Organism: Shigella flexneri 2457T (serotype 2a) (Prokaryotes > Bacteria > Enterobacteria > Shigella)
Projected from a reference pathway through KEGG orthologs, so not all of it need apply to this organism.
Class: Metabolism > Metabolism of cofactors and vitamins

## Pyruvate oxidation, pyruvate => acetyl-CoA (module M00307, complete in this genome)
1. Pyruvate + Thiamin diphosphate => 2-(alpha-Hydroxyethyl)thiamine diphosphate. Pyruvate + Thiamin diphosphate <=> 2-(alpha-Hydroxyethyl)thiamine diphosphate + CO2 (R00014, EC 1.2.4.1). Catalysed by pyruvate dehydrogenase E1 component: aceE (S0113).
2. 2-(alpha-Hydroxyethyl)thiamine diphosphate + Enzyme N6-(lipoyl)lysine <=> [Dihydrolipoyllysine-residue acetyltransferase] S-acetyldihydrolipoyllysine + Thiamin diphosphate (R03270, EC 1.2.4.1). Catalysed by pyruvate dehydrogenase E1 component: aceE.
3. [Dihydrolipoyllysine-residue acetyltransferase] S-acetyldihydrolipoyllysine => Acetyl-CoA + Enzyme N6-(dihydrolipoyl)lysine. Acetyl-CoA + Enzyme N6-(dihydrolipoyl)lysine <=> CoA + [Dihydrolipoyllysine-residue acetyltransferase] S-acetyldihydrolipoyllysine (R02569, EC 2.3.1.12). Catalysed by pyruvate dehydrogenase E2 component (dihydrolipoyllysine-residue acetyltransferase): aceF (S0114).
  Alternative to steps 1-3: Pyruvate => Acetyl-CoA. Pyruvate + CoA + NAD+ <=> Acetyl-CoA + CO2 + NADH + H+ (R00209, EC 1.2.1.104). Catalysed by pyruvate dehydrogenase E1 component: aceE; dihydrolipoyl dehydrogenase: lpdA (S0115); pyruvate dehydrogenase E2 component (dihydrolipoyllysine-residue acetyltransferase): aceF. Alternatively: 2 Reduced ferredoxin + Acetyl-CoA + CO2 + 2 H+ <=> 2 Oxidized ferredoxin + Pyruvate + CoA (R01196, EC 1.2.7.1). Catalysed by pyruvate-ferredoxin/flavodoxin oxidoreductase: ydbK (S1451). Alternatively: Pyruvate + CoA + Oxidized flavodoxin <=> Acetyl-CoA + CO2 + Reduced flavodoxin (R10866, EC 1.2.8.1). Catalysed by pyruvate-ferredoxin/flavodoxin oxidoreductase: ydbK.
4. Enzyme N6-(dihydrolipoyl)lysine <=> Enzyme N6-(lipoyl)lysine. Enzyme N6-(dihydrolipoyl)lysine + NAD+ <=> Enzyme N6-(lipoyl)lysine + NADH + H+ (R07618, EC 1.8.1.4). Catalysed by dihydrolipoyl dehydrogenase: lpdA.

## Lipoic acid biosynthesis, plants and bacteria, octanoyl-ACP => dihydrolipoyl-E2/H (module M00881, complete in this genome)
1. Octanoyl-[acp] => [Lipoyl-carrier protein E2]-N6-octanoyl-L-lysine. Octanoyl-[acp] + Lipoyl-carrier protein E2 <=> [Lipoyl-carrier protein E2]-N6-octanoyl-L-lysine + Acyl-carrier protein (R12427, EC 2.3.1.181). Catalysed by lipoyl(octanoyl) transferase: lipB (S0673).
2. [Lipoyl-carrier protein E2]-N6-octanoyl-L-lysine => Enzyme N6-(dihydrolipoyl)lysine. [Lipoyl-carrier protein E2]-N6-octanoyl-L-lysine + [Fe-S] cluster scaffold protein carrying a [4Fe-4S]2+ cluster + 2 S-Adenosyl-L-methionine + 2 Reduced [2Fe-2S] ferredoxin + 8 H+ <=> Enzyme N6-(dihydrolipoyl)lysine + [Fe-S] cluster scaffold protein + 2 Hydrogen sulfide + 4 Fe2+ + 2 L-Methionine + 2 5'-Deoxyadenosine + 2 Oxidized [2Fe-2S] ferredoxin (R12423, EC 2.8.1.8). Catalysed by lipoyl synthase: lipA (S0675).
3. From the substrate of step 1: Octanoyl-[acp] => [Glycine cleavage system H]-N6-octanoyl-L-lysine. Octanoyl-[acp] + Glycine cleavage system H <=> [Glycine cleavage system H]-N6-octanoyl-L-lysine + Acyl-carrier protein (R12428, EC 2.3.1.181). Catalysed by lipoyl(octanoyl) transferase: lipB.
4. [Glycine cleavage system H]-N6-octanoyl-L-lysine => Dihydrolipoylprotein. [Glycine cleavage system H]-N6-octanoyl-L-lysine + [Fe-S] cluster scaffold protein carrying a [4Fe-4S]2+ cluster + 2 S-Adenosyl-L-methionine + 2 Reduced [2Fe-2S] ferredoxin + 8 H+ <=> Dihydrolipoylprotein + [Fe-S] cluster scaffold protein + 2 Hydrogen sulfide + 4 Fe2+ + 2 L-Methionine + 2 5'-Deoxyadenosine + 2 Oxidized [2Fe-2S] ferredoxin (R12424, EC 2.8.1.8). Catalysed by lipoyl synthase: lipA.

## Glycine cleavage system (module M00621, complete in this genome)
1. Glycine + Lipoylprotein <=> [Protein]-S8-aminomethyldihydrolipoyllysine + CO2 (R03425, EC 1.4.4.2). Catalysed by glycine cleavage system P protein (glycine dehydrogenase): gcvP (S3088).
2. [Protein]-S8-aminomethyldihydrolipoyllysine + Tetrahydrofolate <=> Dihydrolipoylprotein + 5,10-Methylenetetrahydrofolate + Ammonia (R04125, EC 2.1.2.10). Catalysed by glycine cleavage system T protein (aminomethyltransferase): gcvT (S3090).
3. Dihydrolipoylprotein <=> Lipoylprotein. Dihydrolipoylprotein + NAD+ <=> Lipoylprotein + NADH + H+ (R03815, EC 1.8.1.4). Catalysed by dihydrolipoyl dehydrogenase: lpdA.
4. From the substrate of step 2: Glycine + Tetrahydrofolate => Ammonia + 5,10-Methylenetetrahydrofolate. Glycine + Tetrahydrofolate + NAD+ <=> 5,10-Methylenetetrahydrofolate + Ammonia + CO2 + NADH + H+ (R01221, EC 1.4.1.27). Catalysed by glycine cleavage system P protein (glycine dehydrogenase): gcvP; dihydrolipoyl dehydrogenase: lpdA; glycine cleavage system T protein (aminomethyltransferase): gcvT; glycine cleavage system H protein: gcvH (S3089).

## Further reactions
  2-Oxoglutarate + Thiamin diphosphate => 3-Carboxy-1-hydroxypropyl-ThPP. 2-Oxoglutarate + Thiamin diphosphate <=> 3-Carboxy-1-hydroxypropyl-ThPP + CO2 (R00621, EC 1.2.4.2). Catalysed by 2-oxoglutarate dehydrogenase E1 component: sucA (S0584).
  3-Carboxy-1-hydroxypropyl-ThPP + Enzyme N6-(lipoyl)lysine <=> [Dihydrolipoyllysine-residue succinyltransferase] S-succinyldihydrolipoyllysine + Thiamin diphosphate (R03316, EC 1.2.4.2). Catalysed by 2-oxoglutarate dehydrogenase E1 component: sucA.
  [Dihydrolipoyllysine-residue succinyltransferase] S-glutaryldihydrolipoyllysine => Enzyme N6-(dihydrolipoyl)lysine + Glutaryl-CoA. Glutaryl-CoA + Enzyme N6-(dihydrolipoyl)lysine <=> CoA + [Dihydrolipoyllysine-residue succinyltransferase] S-glutaryldihydrolipoyllysine (R02571, EC 2.3.1.61). Catalysed by 2-oxoglutarate dehydrogenase E2 component (dihydrolipoamide succinyltransferase): sucB (S0583).
  [Dihydrolipoyllysine-residue succinyltransferase] S-succinyldihydrolipoyllysine => Succinyl-CoA + Enzyme N6-(dihydrolipoyl)lysine. Succinyl-CoA + Enzyme N6-(dihydrolipoyl)lysine <=> CoA + [Dihydrolipoyllysine-residue succinyltransferase] S-succinyldihydrolipoyllysine (R02570, EC 2.3.1.61). Catalysed by 2-oxoglutarate dehydrogenase E2 component (dihydrolipoamide succinyltransferase): sucB.

## Modules complete in this genome
  Glycine cleavage system (M00621)
  Pyruvate oxidation, pyruvate => acetyl-CoA (M00307)
  Lipoic acid biosynthesis, plants and bacteria, octanoyl-ACP => dihydrolipoyl-E2/H (M00881)
